Exchange/demand reaction in Escherichia coli KTE77
Subsystem of AGORA2 Escherichia coli KTE77, a genome-scale metabolic model of Escherichia coli KTE77, version 2.01. It holds 586 reactions and 110 genes.

- ATP + H2O -> ADP + H+ + phosphate in the cytosol. Demand for ATP, Cytosolic, no gene assigned.
- -> DNA replication in the cytosol. DNA replication, encoded by (A1UQ_RS01470 or WP_000072067.1) and unknown gene and A1UQ_RS07815 and A1UQ_RS19130 and A1UQ_RS16910 and unknown gene and A1UQ_RS21630 and A1UQ_RS00355 and A1UQ_RS01460 and A1UQ_RS04775 and (A1UQ_RS04555 or WP_000918827.1) and A1UQ_RS13680 and A1UQ_RS17595 and A1UQ_RS04725 and unknown genes and A1UQ_RS00925 and (WP_000059111.1 or A1UQ_RS01455) and unknown gene and A1UQ_RS14420 and unknown gene and (WP_001281237.1 or A1UQ_RS08625).
- -> Protein biosynthesis in the cytosol. Protein biosynthesis, encoded by A1UQ_RS19110 and A1UQ_RS03340 and A1UQ_RS14470 and A1UQ_RS03390 and A1UQ_RS20905 and A1UQ_RS04075 and A1UQ_RS01780 and A1UQ_RS15415 and A1UQ_RS10710 and A1UQ_RS03380 and A1UQ_RS11505 and A1UQ_RS19895 and A1UQ_RS03025 and A1UQ_RS03415 and A1UQ_RS03435 and A1UQ_RS03440 and A1UQ_RS03410 and A1UQ_RS00115 and A1UQ_RS06870 and A1UQ_RS04560 and A1UQ_RS03750 and (A1UQ_RS03450 or A1UQ_RS18380) and A1UQ_RS03345 and A1UQ_RS11495 and A1UQ_RS01785 and A1UQ_RS03965 and A1UQ_RS03370 and A1UQ_RS03355 and A1UQ_RS03400 and A1UQ_RS03405 and A1UQ_RS03375 and A1UQ_RS03970 and A1UQ_RS07870 and A1UQ_RS03395 and (A1UQ_RS21275 or A1UQ_RS05450) and A1UQ_RS03385 and A1UQ_RS03365 and A1UQ_RS11490 and A1UQ_RS03460 and A1UQ_RS03425 and unknown gene and A1UQ_RS03465 and A1UQ_RS03430 and A1UQ_RS03240 and A1UQ_RS19205 and A1UQ_RS03455 and A1UQ_RS03360 and A1UQ_RS03350 and A1UQ_RS11485 and A1UQ_RS03420 and A1UQ_RS20915 and A1UQ_RS02180 and unknown gene and A1UQ_RS19905 and A1UQ_RS06410 and A1UQ_RS02175 and A1UQ_RS10760 and A1UQ_RS03235 and unknown gene and A1UQ_RS01450 and A1UQ_RS15230 and A1UQ_RS17330 and A1UQ_RS16900 and A1UQ_RS11500 and (A1UQ_RS00350 or A1UQ_RS18375) and A1UQ_RS20630 and A1UQ_RS07330 and A1UQ_RS09200 and A1UQ_RS00120 and (A1UQ_RS03510 or WP_000004473.1) and A1UQ_RS00110 and A1UQ_RS06885 and A1UQ_RS20900 and A1UQ_RS03475 and A1UQ_RS11885 and A1UQ_RS03745 and unknown gene.
- -> RNA transcription in the cytosol. RNA transcription, encoded by (A1UQ_RS04550 or WP_000437375.1) and A1UQ_RS00105 and A1UQ_RS06880 and A1UQ_RS08155 and A1UQ_RS03470 and A1UQ_RS04605 and (WP_001031057.1 or A1UQ_RS04055) and (A1UQ_RS01445 or WP_000239730.1) and A1UQ_RS00100 and unknown genes and A1UQ_RS07065 and unknown gene.
Boundary reactions, cytosol, leaves the system: 4-Hydroxy-benzyl alcohol; 5-deoxyribose; 5-Methylthio-D-ribose; S-Adenosyl-4-methylthio-2-oxobutanoate; glycolaldehyde; Hydroquinone; Sodium; Biotin; 5-Deoxyadenosine; glycine betaine; KDO(2)-lipid IV(A) with laurate; teichuronic acid (GlcA + GalNac, 45 repeating unit); [ThiS protein].
Boundary reactions, cytosol, both ways: 4,5-dihydroxy-2,3-pentanedione; Produced biomass; 5,6-Dimethylbenzimidazole; Sulfur; Thiocarboxy-[ThiS protein].
Boundary reactions, extracellular space, both ways: 1,5-Diaminopentane; 1-hydroxy S-ibuprofen; 1-hydroxy S-ibuprofen-glucuronide; 1-OH-midazolam-glucuronide; 1-OH-midazolam; 2-Dehydro-3-deoxy-D-gluconate; 2-Demethylmenaquinone 8; 2-hydroxy-atorvastatin-acid / ortho-hydroxy-atorvastatin acid; 2-hydroxy-atorvastatin-acyl-glucuronide; 2-hydroxy-atorvastatin-lactone / ortho-hydroxy-atorvastatin lactone; 2-hydroxy-atorvastatin-lactone-glucuronide; 2-hydroxy-S-ibuprofen; 2-hydroxy S-ibuprofen-glucuronide; 2-Hydroxyphenylacetate; 2-Oxobutanoate; 2-Hydroxycarbamazepine; 2-Hydroxy Carbamazepine Glucuronide; 2-Hydroxymetronidazole; 2-Hydroxymetronidazole Glucuronide; (3,4-dihydroxyphenyl)acetate; L-dopa; 3-hydroxy S-ibuprofen; 3-hydroxy S-ibuprofen-glucuronide; 3-Hydroxyphenylacetate; 3-methoxy-acetaminophen; 3-Hydroxycarbamazepine; 3-Hydroxy Carbamazepine Glucuronide; 3-Hydroxydesloratadine; 3-Hydroxydesloratadine Glucuronide; 3-Hydroxy N-Desethylamiodarone (3-Hydroxy_MDEA) (M8); 3-Hydroxy N-Desethylamiodarone Glucuronide (3-Hydroxy_MDEA_Glc) (M15); 3-Hydroxymorphinan; 3-Hydroxymorphinan O-Glucuronide; 4-Aminobutanoate; 4-Aminobenzoate; 4-Dehydroxytempol; 4-Dehydroxytempol 1-O-Glucuronide; 4-OH-midazolam-glucuronide; (4-hydroxyphenyl)acetaldehyde; 4-Hydroxydiclofenac; 4-Hydroxydiclofenac Glucuronide; 4-Hydroxybenzyl Ketoprofen; 4-Hydroxybenzyl Ketoprofen Glucuronide; 4-Hydroxy Levamisole (M1); 4-Hydroxy Levamisole Glucuronide; 4-Hydroxymethamphetamine; 4-Hydroxymethamphetamine Glucuronide; 4-Hydroxypropanolol; 4-Hydroxypropranolol Glucuronide; 4-Hydroxytriazolam; 4-Hydroxy Triazolam Glucuronide; 4-Hydroxyvoriconazole; 4-Hydroxyvoriconazole Glucuronide; 4-OH-midazolam; 5-Aminosalicylic Acid (Mesalamine); 5-Fluorouracil; 5-Methyltetrahydrofolate; 5-Hydroxy-Sulfapyridine; 5-Hydroxy-Sulfapyridine-O-Glucuronide; 5-hydroxy-fluvastatin; 5-hydroxy-fluvastatin-glucuronide; 6-beta-OH-gliclazide; 6-beta-OH-gliclazide-glucuronide; 6-hydroxy-fluvastatin; 6-hydroxy-fluvastatin-glucuronide; 7-Aminoclonazepam; 7-beta-OH-gliclazide; 7-beta-OH-gliclazide-glucuronide; 7-Dehydrochenodeoxycholate; 3alpha,12alpha-Dihydroxy-7-oxo-5beta-cholanate; 7-hydroxy-Efavirenz; 7-hydroxy-Efavirenz Glucuronide; 8,14-Dihydroxyefavirenz; 8,14-Dihydroxyefavirenz Glucuronide; 8-hydroxy-Efavirenz; 8-hydroxy-Efavirenz Glucuronide; chenodeoxycholate; L-cysteate(1-); N-Hydroxylated Phenacetin; N-Hydroxylated Phenacetin Glucuronide; R-6-Hydroxywarfarin; R-6-Hydroxywarfarin Glucuronate; R-7-Hydroxywarfarin; R-7-Hydroxy Warfarin Glucuronate; R-8-Hydroxywarfarin; R-8-Hydroxywarfarin Glucuronate; S-4-Hydroxywarfarin; S-4-Hydroxywarfarin Glucuronate; S-6-Hydroxywarfarin; S-6-Hydroxywarfarin Glucuronate; Acetate; N-Acetyl-5-Aminosalicylic Acid; Acetyl 4-Aminobenzoylglycine; Acetyl 4-Aminobenzoylglycine Glucuronide; Acetoacetate; Acetaldehyde; N-acetyl-D-glucosamine; N-Acetylisoniazid; acetaminophen/ paracetamol; Acetaminophen Glucuronide; Acetaminophen glucuronide; Adenosine; Adenosylcobalamin; 2-Oxoglutarate; D-alanine; L-alanine; L-alanyl-L-aspartate; L-alanyl-L-glutamine; L-alanyl-L-glutamate; L-alanylglycine; L-alanyl-L-histidine; L-alanyl-L-leucine; L-alanyl-L-threonine; Allantoin; 4-Hydroxyalprazolam; 4-Hydroxyalprazolam Glucuronide; Alpha-Hydroxyalprazolam; Alpha-Hydroxyalprazolam Glucuronide; Desmethylalfentanil (AM14); Desmethylalfentanil Glucuronide (AM14 Glucuronide); AM1c (cyclosporine); AM1c-glucuronide (cyclosporine); N-(4-Hydroxyphenyl)Propanamide (AM5); N-(4-Hydroxyphenyl)Propanamide Glucuronide (AM5 Glucuronide); Desmethylnoralfentanil (AM6); Desmethylnoralfentanil Glucuronide (AM6 Glucuronide); Amiodarone; Carboxylamiodarone (M12); Carboxylamiodarone Glucuronide (M19); Amiodarone Glucuronide (M16); 4-Aminobenzoylglycine; 4-Aminobenzoylglycine Glucuronide; Oxidation Product Of M3 M6; Amantadine M6 Glucuronide; 7-Amino Nitrozepam; L-arabinose; Arbutin; L-arginine; L-asparagine; arsenite; arsenate; L-aspartate; atorvastatin-acid; atorvastatin-acyl-glucuronide / G2; atorvastatin-ether-glucuronide -G1; atorvastatin-lactone; atorvastatin-lactone-ether-glucuronide / G3; (Bis-(P-Hydroxyphenyl)-Pyridyl-2-Methane; Bis-(P-Hydroxy-Phenyl)-Pyridyl-2-Methane Glucuronide; BILR 355.
Boundary reactions, extracellular space, both ways: BILR M10; BILR M12; BILR M14; BILR M15; BILR M16; BILR M7; Bosentan; Bosentan Glucuronide; Biotin; Butyrate; butanesulfonate; benzoate; Benzoic Acid Glucuronide; Benzamide; calcium(2+); S-carboxy ibuprofen; S-carboxy ibuprofen glucuronide; Cob(I)alamin; Cob(II)alamin; Carbamazepine; Carbamazepine Glucuronide; Cadmium; CD6168; CD6168 Glucuronide; L-cysteinylglycine; Chloramphenicol; Chloramphenicol 3-Glucuronide; Choline; Cholate; Citrate; Chloride; Celecoxib; Carboxycelecoxib; Carboxycelecoxib Glucuronide; Celecoxib Glucuronide; Clopidogrel Carboxylic Acid; Clopidogrel Acyl-Beta-D-Glucuronide; Carbon dioxide; Co2+; L-Carnitine; cerivastatin-M1; cerivastatin-M23; cytosine; crotonobetaine; Cu2+; cerivastatin-M1-glucuronide; cerivastatin-M23-glucuronide; Cyanate; Cytidine; Clonazepam; Deaminated Amiodarone (M5); Deaminated Amiodarone Glucuronide (M14); 2-deoxyadenosine; Diclofenac; Diclofenac Acyl Glucuronide; deoxycholic acid; Deoxycytidine; Di-N-Desethylamiodarone (DDEA); Di-N-Desethylamiodarone Glucuronide Conjugate (DDEA_Glc); Desmethylastemizole; Desmethylastemozole Glucuronide; Gemcitabine; 2,2-Difluorodeoxyuridine; glycochenodeoxycholate; Deoxyguanosine; 2,3-dihydroxicinnamic acid; 3-(2,3-Dihydroxyphenyl)propanoate; Digoxin; Digoxin 16-Glucuronide; Deoxyinosine; Deleobuvir; Deleobuvir Glucuronide; Dimethylamine; Dimethyl sulfide; Dimethyl sulfoxide; 5-O-Desmethyl Donepezil; 6-O-Desmethyldonepezil; Donepezil Metabolite M11; Donepezil Metabolite M12; Donepezil Metabolite M13; Donepezil Metabolite M14; Donepezil Metabolite M9; Etravarine Dihydroxylated (M4, M5, M6); Etravarine Dihydroxylated Glucuronide; Dihydroxyvoriconazole; Dihydroxyvoriconazole Glucuronide; Dopamine; 2-deoxy-D-ribose; Deoxyuridine; Dextrorphan; Dextrorphan O-Glucuronide; Efavirenz; Efavirenz Glucuronide; Eltrombopag; Eltrombopag Glucuronide (M2); Eltrombopag M3 (Glucuronide Conjugate); Eltrombopag M4 (Glucuronide Conjugate); Estradiol c; 17beta-estradiol 3-glucosiduronic acid; Estriol c; 16-Glucuronide-estriol; Estrone cytosol; estrone 3-glucosiduronic acid; Ethanolamine; ethanesulfonate; Ethanol; Ezetimibe; Ezetimibe Glucuronide; formaldehyde; 5-Fluorocytosine; Fe2+; Fe3+; Ferrichrome; Folate; Formate; D-Fructose; D-Fructuronate; L-Fucose 1-phosphate; Fumarate; fluvastatin; fluvstatin-glucuronide; des-isopropyl-dihydro-fluvastatin-tetranor; des-isopropyl-dihydro-fluvastatin-tetranor-glucuronide; D-Glucose 6-phosphate; D-Galactose; D-Galactarate; D-Galactonate; galactitol; D-Galacturonate; D-Glucosamine; gamma-butyrobetaine; glycocholate; glucuronide-conjugate of 3-methoxy-acetaminophen; D-glucose; D-gluconate; D-glucarate(2-); D-glucuronate; L-glutamine; Galantamine; Galantamine Glucuronide; L-glutamate; Glycine; Glycyl-L-asparagine; Glycyl-L-aspartate; glycine betaine; Glycerol; Glycerol 3-phosphate; glycolate; Gly-Cys; Glycyl-L-glutamine.
Boundary reactions, extracellular space, both ways: Glycyl-L-glutamate; Glycylleucine; Glycyl-L-methionine; Glycylphenylalanine; Glycylproline; Glycyl-L-tyrosine; Gemfibrozil; Gemfibrozil 1-O-Beta-Glucuronide; Gemfibrozil M1 (4-Ring Hydroxylated Metabolite); Gemfibrozil M2 (Benzyl Alcohol Metabolite); Gemfibrozil M3 (Benzoic Acid Metabolite); M3 Glucuronide; M2 Glucuronide; M1 Glucuronide; Guanosine; glucuronide-thiomethyl-acetaminophen conjugate; proton; Hydrogen; Water; Hexadecanoate (n-C16:0); hexanesulfonate; Hg2+; L-histidine; Hesperetin; Hesperetin 3,7-Diglucuronide; Hesperetin 3-O-Glucuronide (Aglycone Of Hesperidin); Hesperetin 3-O-Sulfate; Hesperetin 3-O-Glucuronide 7-Sulfate; Hesperetin 7-O-Glucuronide (Aglycone Of Hesperidin); Hesperetin 7-O-Sulfate; Hesperetin 7-O-Glucuronide 3-Sulfate; Hypoxanthine; ibuprofen-S; ibuprofen acyl glucuronide; L-Idonate; L-isoleucine; Indomethacin; Indomethacin Glucuronide; indole-3-acetate; Indole; Inosine; Indinavir; Indanyl Glucuronide M1; Isethionic acid; Isoniazid; Isosorbide 5-Mononitrate; Isosorbide 5-Mononitrate 2-Beta-D-Glucuronide; potassium; Ketoprofen (2-(3-Benzoylphenyl)Propionic Acid); Ketoprofen Glucuronide; D-lactate; L-lactate; Lactulose; Lactose; L-leucine; Losartan-E3174/ losartan-M6; Losartan; Losartan-N1-glucuronide; Losartan-M4 (glucuronide derivative); Losartan-N2-glucuronide / Losartan-M7; L-lysine; L-malate; Maltose; Maltohexaose; maltotriose; D-Mannose; D-Mannose 6-phosphate; mannotriose (beta-1,4); Midazolam; Midazolam Glucuronide; Midazolam-Glucuronide; Melibiose; methanol; D-Methionine; L-methionine; L-methionyl-L-alanine; L-methionine-R-sulfoxide; L-Methionine Sulfoxide; magnesium; Misonidazole; Misonidazole Glucuronide; Mn2+; D-Mannitol; 3-(n-Morpholino)Propanesulfonic Acid; Menaquinone 7; Menaquinone 8; Morphine; Morphine 3-Glucuronide; Morphine 6-Glucuronide; methanesulfonate; Metronidazole; Metronidazole Beta-D-Glucuronide; Sodium; Nicotinate; Nicotinamide; Nitrosochloramphenicol; Ammonium; NMN; Nitrite; Nitrate; Nisoldipine (M5); Nisoldipine (M5) Glucuronide; Norverapamil; Norverapamil Glucuronide; Nitrazepam, Benzalin, Neozepam; O2; octadecanoate (n-C18:0); O-Desmethylepigalantamine; O-Desmethylepigalantamine Glucuronide; O-Desmethylgalantamine; O-Desmethylgalantamine Glucuronide; Etravarine Monohydroxylated (M1, M2, M3); Etravarine Monohydroxylated Glucuronide (M7); P-Hydroxyphenobarbital; Phenobarbital O-Glucuronide; Ornithine; oxalate(2-); phenylacetate; Lead; p-Cresol; L-phenylalanine; Protoheme; p-hydroxyphenylpropionic acid; 3-(3-Hydroxyphenyl)Propionate Glucuronide; Phenacetin Glucuronide; hydrogenphosphate; Pimelate; (R)-Pantothenate; Propionate; Diphosphate; Phenylpropanoate; L-proline; Probenecid; Probenecid Acyl Beta-D-Glucuronide; Prontosil; Prontosil Glucuronide; Propranolol; Propranolol Glucuronide; Paroxetine Mi; Paroxetine Mii; Paroxetine Mii Glucuronide; Paroxetine Mi Glucuronide; Putrescine; pitavastatin; pitavastatin-glucuronide; pravastatin; pravastatin glucuronide; Pyridoxamine; Pyridoxal; Pyridoxine.
Boundary reactions, extracellular space, both ways: R406; Lactam N-Glucuronide Of R406; R529; Glucuronide R529; R788 (Fostamatinib); Regorafenib; regorafenib-N-ß-glucuronide; Repaglinide; Repaglinide Acyl-Beta-D-Glucuronide; D-ribose; Riboflavin; L-Rhamnose; SKF 104557 (N-Despropyl Ropinirole); SKF 104557 Carbamyl Glucuronide; SKF 96990; SKF 96990 Glucuronide; Hydroxy Ropinirole; SKF 89124 Glucuronide; rosuvastatin; rosuvastatin-glucuronide; Salicin; Sb-611855 (Intermediate Of M3); Sb_Y (Intermediate Of M4); D-glucitol; SCH 488128; SCH 57871; SCH 57871 Glucuronide; selenate; selenite; D-serine; L-serine; Nw 1689 (N-Dealkylated Safinamide); Nw 1689 Acyl Glucuronide; Sulfathiazole; Sulfathiazole Glucuronide; Siroheme; simvastatin-acyl-glucuronide; 2-Sulfamoylacetylphenol; 2-Sulfamoylacetylphenol Glucuronide; simvastatin dihydroxy acid form; SN-38; SN38 glucuronide; sulfate; Spermidine; Sulfinpyrazone; Sulfinpyrazone Glucuronide; Sulfinpyrazone Sulfone; Sulfinpyrazone Sulfone Glucuronide; Sitagliptin; Sitagliptin M3 (Ether Glucuronide Conjugate Of A Hydroxylated Derivative); Sitagliptin M4 (N-Carbomyl Glucuronide Conjugate); Stachyose; Succinate; Sucrose; sulfoacetate; D-Tagaturonate; N-(2-Methyl-3-Chlorophenyl)-Anthranilic Acid; Taurine; taurocholate; taurochenodeoxycholate; Taurodeoxycholic acid; Troglitazone; Troglitazone Glucuronide; 5,6,7,8-Tetrahydrofolate; Thiamin; L-threonine; thiomethyl-sulphoxide-conjugate-acetaminophen; Thymidine; Tolfenamic Acid; Tolfenamic Acid 1A; Tolfenamic Acid 1B; Tolfenamic Acid 1X; Tolfenamic Acid 2; Tolfenamic Acid 2A; Tolfenamic Acid 3; Tolfenamic Acid 4; N-(2-Hydroxymethyl-3-Chlorophenyl)-Anthranilic Acid; N-(2-Hydroxymethyl-3-Chloro-4-Hydroxyphenyl)-Anthranilic Acid; N-(2-Formyl-3-Chlorophenyl) Anthranilic Acid; N-(2-Methyl-3- Chloro-4-Hydroxyphenyl)-Anthranilic Acid; Tolfenamic Acid M4A; N-(2-Methyl-3-Chloro-5-Hydroxyphenyl)-Anthranilic Acid; Tolfenamic Acid M5A; Tolfenamic Acid M5B; N-(2-Carboxy-3-Chlorophenyl)-Anthranilic Acid; N-(2-Methyl-3-Chloro-4-Metoxyphenyl)-Anthranilic Acid; Telmisartan; Telmisartan Glucuronide; trimethylamine; thiomethyl-conjugate-acetaminophen; Trimethylamine N-oxide; Tolcapone; Tolcapone N-Acetyl Amino Metabolite; Tolcapone N-Acetyl Amino Glucuronide; Tolcapone Amine Derivative; Tolcapone Amine Glucuronide; Tolcapone 3-Beta-D-Glucuronide; Tempol 1-O-Glucuronide And 4-O-Glucoside; Tempol 4-O-Glucoside; Tempol 4-O-Glucuronide; Tempol Hydroxylamine; Trehalose; L-tryptophan; thiomethyl-sulphoxide-acetaminophen-glucuronide; thiosulfate(2-); tetradecanoate (n-C14:0); L-tyrosine; uracil; Uridine; L-valine; Xanthine; xanthosine; aldehydo-D-xylose; Zinc.

Genes: A1UQ_RS01470, WP_000072067.1, A1UQ_RS07815, A1UQ_RS19130, A1UQ_RS16910, A1UQ_RS21630, A1UQ_RS00355, A1UQ_RS01460, A1UQ_RS04775, A1UQ_RS04555, WP_000918827.1, A1UQ_RS13680, A1UQ_RS17595, A1UQ_RS04725, A1UQ_RS00925, WP_000059111.1, A1UQ_RS01455, A1UQ_RS14420, WP_001281237.1, A1UQ_RS08625, A1UQ_RS19110, A1UQ_RS03340, A1UQ_RS14470, A1UQ_RS03390, A1UQ_RS20905, A1UQ_RS04075, A1UQ_RS01780, A1UQ_RS15415, A1UQ_RS10710, A1UQ_RS03380, A1UQ_RS11505, A1UQ_RS19895, A1UQ_RS03025, A1UQ_RS03415, A1UQ_RS03435, A1UQ_RS03440, A1UQ_RS03410, A1UQ_RS00115, A1UQ_RS06870, A1UQ_RS04560, A1UQ_RS03750, A1UQ_RS03450, A1UQ_RS18380, A1UQ_RS03345, A1UQ_RS11495, A1UQ_RS01785, A1UQ_RS03965, A1UQ_RS03370, A1UQ_RS03355, A1UQ_RS03400, A1UQ_RS03405, A1UQ_RS03375, A1UQ_RS03970, A1UQ_RS07870, A1UQ_RS03395, A1UQ_RS21275, A1UQ_RS05450, A1UQ_RS03385, A1UQ_RS03365, A1UQ_RS11490, A1UQ_RS03460, A1UQ_RS03425, A1UQ_RS03465, A1UQ_RS03430, A1UQ_RS03240, A1UQ_RS19205, A1UQ_RS03455, A1UQ_RS03360, A1UQ_RS03350, A1UQ_RS11485, A1UQ_RS03420, A1UQ_RS20915, A1UQ_RS02180, A1UQ_RS19905, A1UQ_RS06410, A1UQ_RS02175, A1UQ_RS10760, A1UQ_RS03235, A1UQ_RS01450, A1UQ_RS15230, A1UQ_RS17330, A1UQ_RS16900, A1UQ_RS11500, A1UQ_RS00350, A1UQ_RS18375, A1UQ_RS20630, A1UQ_RS07330, A1UQ_RS09200, A1UQ_RS00120, A1UQ_RS03510, WP_000004473.1, A1UQ_RS00110, A1UQ_RS06885, A1UQ_RS20900, A1UQ_RS03475, A1UQ_RS11885, A1UQ_RS03745, A1UQ_RS04550, WP_000437375.1, A1UQ_RS00105, A1UQ_RS06880, A1UQ_RS08155, A1UQ_RS03470, A1UQ_RS04605, WP_001031057.1, A1UQ_RS04055, A1UQ_RS01445, WP_000239730.1, A1UQ_RS00100, A1UQ_RS07065